# Folate Biosynthesis (SMP0448095)

Organism: Actinobacillus pleuropneumoniae serovar 5b str. L20
Category: Metabolite Pathway / Metabolic
Propagated by homology from SMP0000925

## Summary
The biosynthesis of folic acid begins as a product of purine nucleotides de novo biosynthesis pathway. Purine nucleotides are involved in a reaction with water through a GTP cyclohydrolase 1 protein complex, resulting in a hydrogen ion, formic acid and 7,8-dihydroneopterin 3-triphosphate. The latter compound is dephosphorylated through a dihydroneopterin triphosphate pyrophosphohydrolase resulting in the release of a pyrophosphate, hydrogen ion and 7,8-dihydroneopterin 3-phosphate. The latter product reacts with water spontaneously resulting in the release of a phosphate and a 7,8 -dihydroneopterin. 7,8 -dihydroneopterin reacts with a dihydroneopterin aldolase, releasing a glycoaldehyde and 6-hydroxymethyl-7,9-dihydropterin. Continuing, 6-hydroxymethyl-7,9-dihydropterin is phosphorylated with a ATP-driven 6-hydroxymethyl-7,8-dihydropterin pyrophosphokinase resulting in a (2-amino-4-hydroxy-7,8-dihydropteridin-6-yl)methyl diphosphate. Chorismate is metabolized by reacting with L-glutamine through a 4-amino-4-deoxychorismate synthase resulting in L-glutamic acid and 4-amino-4-deoxychorismate. The latter product is then catalyzed via an aminodeoxychorismate lyase resulting in pyruvic acid, hydrogen ion and p-aminobenzoic acid. (2-amino-4-hydroxy-7,8-dihydropteridin-6-yl)methyl diphosphate and p-aminobenzoic acid react with the help of a dihydropteroate synthase resulting in pyrophosphate and 7,8-dihydropteroic acid. This compound then reacts with L-glutamic acid through an ATP driven bifunctional folylpolyglutamate synthease / dihydrofolate synthease resulting in a 7,8-dihydrofolate monoglutamate. 7,8-dihydrofolate monoglutamate is then reduced via a NADPH mediated dihydrofolate reductase resulting in a tetrahydrofate which will continue and become a metabolite of the folate pathway